Model Exported from COBRA Toolbox (emilpaulitz/PCM): Lightreactions (part 39 of 41)
Organism: an organism or community that the file does not name
1302 reactions and 102 genes.

- 2 H2O, water [chloroplast] + 4 H+, proton [chloroplast] + 4 Photon [chloroplast] + 2 Plastoquinone-9 [chloroplast] + 0.00585607 prot_G00178 [chloroplast] + 0.00847227 prot_G00239 [chloroplast] + 0.0043989 prot_G00309 [chloroplast] + 0.00851752 prot_G00338 [chloroplast] + 0.00354605 prot_G00453 [chloroplast] + 0.00411388 prot_G00557 [chloroplast] + 0.0105954 prot_G00719 [chloroplast] + 0.00334461 prot_G00950 [chloroplast] + 0.00747528 prot_G00967 [chloroplast] + 0.0230915 prot_G01582 [chloroplast] + 0.0118793 prot_G01653 [chloroplast] + 0.0033811 prot_G01681 [chloroplast] + 0.0170967 prot_G01689 [chloroplast] + 0.0144323 prot_P56761 [chloroplast] + 0.00342562 prot_P56779 [chloroplast] + 0.00150243 prot_P56781 [chloroplast] + 0.0025454 prot_P56782 [chloroplast] + 0.00239724 prot_P56790 [chloroplast] + 0.00163125 prot_P60129 [chloroplast] + 0.00139477 prot_P61839 [chloroplast] + 0.00161446 prot_P62095 [chloroplast] + 0.00152104 prot_P62100 [chloroplast] + 0.00138054 prot_P62109 [chloroplast] + 0.00172321 prot_P62113 [chloroplast] → O2, oxygen [chloroplast] + 4 H+, proton [thylakoidLumen] + 2 Plastoquinol-9 [chloroplast]. photosystem II (EC 1.10.3.9), encoded by ATZin9_CG10040 and ATZin9_CG10320 and ATZin9_CG10440 and ATZin9_CG10940 and AtCg00070 and AtCg00080 and AtCg00220 and AtCg00270 and AtCg00300 and AtCg00550 and AtCg00560 and AtCg00570 and AtCg00580 and AtCg00690 and AtCg00700 and ATZin9_1G15510 and ATZin9_1G42340 and ATZin9_1G59980 and ATZin9_1G70640 and ATZin9_2G15290 and ATZin9_2G30920 and ATZin9_3G30300 and ATZin9_3G46220 and ATZin9_4G14790.
- 2 H2O, water [chloroplast] + 4 H+, proton [chloroplast] + 4 Photon [chloroplast] + 2 Plastoquinone-9 [chloroplast] + 0.00585607 prot_G00178 [chloroplast] + 0.00847227 prot_G00239 [chloroplast] + 0.0043989 prot_G00309 [chloroplast] + 0.00851752 prot_G00338 [chloroplast] + 0.00354605 prot_G00453 [chloroplast] + 0.00411388 prot_G00557 [chloroplast] + 0.0105954 prot_G00719 [chloroplast] + 0.00334461 prot_G00950 [chloroplast] + 0.00747528 prot_G00967 [chloroplast] + 0.0170967 prot_G01652 [chloroplast] + 0.0118793 prot_G01653 [chloroplast] + 0.0033811 prot_G01680 [chloroplast] + 0.0254697 prot_G01688 [chloroplast] + 0.0144323 prot_P56761 [chloroplast] + 0.00342562 prot_P56779 [chloroplast] + 0.00150243 prot_P56781 [chloroplast] + 0.0025454 prot_P56782 [chloroplast] + 0.00239724 prot_P56790 [chloroplast] + 0.00163125 prot_P60129 [chloroplast] + 0.00139477 prot_P61839 [chloroplast] + 0.00161446 prot_P62095 [chloroplast] + 0.00152104 prot_P62100 [chloroplast] + 0.00138054 prot_P62109 [chloroplast] + 0.00172321 prot_P62113 [chloroplast] → O2, oxygen [chloroplast] + 4 H+, proton [thylakoidLumen] + 2 Plastoquinol-9 [chloroplast]. photosystem II (EC 1.10.3.9), encoded by ATZin9_CG10040 and ATZin9_CG10200 and ATZin9_CG10550 and ATZin9_CG10930 and AtCg00070 and AtCg00080 and AtCg00220 and AtCg00270 and AtCg00300 and AtCg00550 and AtCg00560 and AtCg00570 and AtCg00580 and AtCg00690 and AtCg00700 and ATZin9_1G15510 and ATZin9_1G42340 and ATZin9_1G59980 and ATZin9_1G70640 and ATZin9_2G15290 and ATZin9_2G30920 and ATZin9_3G30300 and ATZin9_3G46220 and ATZin9_4G14790.
- 2 H2O, water [chloroplast] + 4 H+, proton [chloroplast] + 4 Photon [chloroplast] + 2 Plastoquinone-9 [chloroplast] + 0.00585607 prot_G00178 [chloroplast] + 0.00847227 prot_G00239 [chloroplast] + 0.0043989 prot_G00309 [chloroplast] + 0.00851752 prot_G00338 [chloroplast] + 0.00354605 prot_G00453 [chloroplast] + 0.00411388 prot_G00557 [chloroplast] + 0.0105954 prot_G00719 [chloroplast] + 0.00334461 prot_G00950 [chloroplast] + 0.00747528 prot_G00967 [chloroplast] + 0.0170967 prot_G01575 [chloroplast] + 0.0118793 prot_G01653 [chloroplast] + 0.0033811 prot_G01681 [chloroplast] + 0.0254697 prot_G01688 [chloroplast] + 0.0144323 prot_P56761 [chloroplast] + 0.00342562 prot_P56779 [chloroplast] + 0.00150243 prot_P56781 [chloroplast] + 0.0025454 prot_P56782 [chloroplast] + 0.00239724 prot_P56790 [chloroplast] + 0.00163125 prot_P60129 [chloroplast] + 0.00139477 prot_P61839 [chloroplast] + 0.00161446 prot_P62095 [chloroplast] + 0.00152104 prot_P62100 [chloroplast] + 0.00138054 prot_P62109 [chloroplast] + 0.00172321 prot_P62113 [chloroplast] → O2, oxygen [chloroplast] + 4 H+, proton [thylakoidLumen] + 2 Plastoquinol-9 [chloroplast]. photosystem II (EC 1.10.3.9), encoded by ATZin9_CG10040 and ATZin9_CG10200 and ATZin9_CG10540 and ATZin9_CG10940 and AtCg00070 and AtCg00080 and AtCg00220 and AtCg00270 and AtCg00300 and AtCg00550 and AtCg00560 and AtCg00570 and AtCg00580 and AtCg00690 and AtCg00700 and ATZin9_1G15510 and ATZin9_1G42340 and ATZin9_1G59980 and ATZin9_1G70640 and ATZin9_2G15290 and ATZin9_2G30920 and ATZin9_3G30300 and ATZin9_3G46220 and ATZin9_4G14790.
- 2 H2O, water [chloroplast] + 4 H+, proton [chloroplast] + 4 Photon [chloroplast] + 2 Plastoquinone-9 [chloroplast] + 0.00585607 prot_G00178 [chloroplast] + 0.00847227 prot_G00239 [chloroplast] + 0.0043989 prot_G00309 [chloroplast] + 0.00851752 prot_G00338 [chloroplast] + 0.00354605 prot_G00453 [chloroplast] + 0.00411388 prot_G00557 [chloroplast] + 0.00334461 prot_G00950 [chloroplast] + 0.00721216 prot_G01160 [chloroplast] + 0.0106338 prot_G01351 [chloroplast] + 0.0118793 prot_G01629 [chloroplast] + 0.0170967 prot_G01652 [chloroplast] + 0.0033811 prot_G01668 [chloroplast] + 0.0254697 prot_G01688 [chloroplast] + 0.0144323 prot_P56761 [chloroplast] + 0.00342562 prot_P56779 [chloroplast] + 0.00150243 prot_P56781 [chloroplast] + 0.0025454 prot_P56782 [chloroplast] + 0.00239724 prot_P56790 [chloroplast] + 0.00163125 prot_P60129 [chloroplast] + 0.00139477 prot_P61839 [chloroplast] + 0.00161446 prot_P62095 [chloroplast] + 0.00152104 prot_P62100 [chloroplast] + 0.00138054 prot_P62109 [chloroplast] + 0.00172321 prot_P62113 [chloroplast] → O2, oxygen [chloroplast] + 4 H+, proton [thylakoidLumen] + 2 Plastoquinol-9 [chloroplast]. photosystem II (EC 1.10.3.9), encoded by ATZin9_CG10200 and ATZin9_CG10330 and ATZin9_CG10930 and ATZin9_CG11140 and AtCg00070 and AtCg00080 and AtCg00220 and AtCg00270 and AtCg00300 and AtCg00550 and AtCg00560 and AtCg00570 and AtCg00580 and AtCg00690 and AtCg00700 and ATZin9_1G15510 and ATZin9_1G42340 and ATZin9_1G59980 and ATZin9_1G70640 and ATZin9_2G15290 and ATZin9_2G30920 and ATZin9_3G30300 and ATZin9_4G28790 and ATZin9_5G64690.
- 2 H2O, water [chloroplast] + 4 H+, proton [chloroplast] + 4 Photon [chloroplast] + 2 Plastoquinone-9 [chloroplast] + 0.00585607 prot_G00178 [chloroplast] + 0.00847227 prot_G00239 [chloroplast] + 0.0043989 prot_G00309 [chloroplast] + 0.00851752 prot_G00338 [chloroplast] + 0.00354605 prot_G00453 [chloroplast] + 0.00411388 prot_G00557 [chloroplast] + 0.0105954 prot_G00719 [chloroplast] + 0.00334461 prot_G00950 [chloroplast] + 0.00747528 prot_G00967 [chloroplast] + 0.0230915 prot_G01582 [chloroplast] + 0.0118793 prot_G01598 [chloroplast] + 0.0033811 prot_G01668 [chloroplast] + 0.0170967 prot_G01684 [chloroplast] + 0.0144323 prot_P56761 [chloroplast] + 0.00342562 prot_P56779 [chloroplast] + 0.00150243 prot_P56781 [chloroplast] + 0.0025454 prot_P56782 [chloroplast] + 0.00239724 prot_P56790 [chloroplast] + 0.00163125 prot_P60129 [chloroplast] + 0.00139477 prot_P61839 [chloroplast] + 0.00161446 prot_P62095 [chloroplast] + 0.00152104 prot_P62100 [chloroplast] + 0.00138054 prot_P62109 [chloroplast] + 0.00172321 prot_P62113 [chloroplast] → O2, oxygen [chloroplast] + 4 H+, proton [thylakoidLumen] + 2 Plastoquinol-9 [chloroplast]. photosystem II (EC 1.10.3.9), encoded by ATZin9_CG10140 and ATZin9_CG10330 and ATZin9_CG10440 and ATZin9_CG10790 and AtCg00070 and AtCg00080 and AtCg00220 and AtCg00270 and AtCg00300 and AtCg00550 and AtCg00560 and AtCg00570 and AtCg00580 and AtCg00690 and AtCg00700 and ATZin9_1G15510 and ATZin9_1G42340 and ATZin9_1G59980 and ATZin9_1G70640 and ATZin9_2G15290 and ATZin9_2G30920 and ATZin9_3G30300 and ATZin9_3G46220 and ATZin9_4G14790.
- 2 H2O, water [chloroplast] + 4 H+, proton [chloroplast] + 4 Photon [chloroplast] + 2 Plastoquinone-9 [chloroplast] + 0.00585607 prot_G00178 [chloroplast] + 0.00847227 prot_G00239 [chloroplast] + 0.0043989 prot_G00309 [chloroplast] + 0.00851752 prot_G00338 [chloroplast] + 0.00354605 prot_G00453 [chloroplast] + 0.00411388 prot_G00557 [chloroplast] + 0.0105954 prot_G00719 [chloroplast] + 0.00334461 prot_G00950 [chloroplast] + 0.00747528 prot_G00967 [chloroplast] + 0.0230915 prot_G01582 [chloroplast] + 0.0118793 prot_G01598 [chloroplast] + 0.0033811 prot_G01624 [chloroplast] + 0.0170967 prot_G01689 [chloroplast] + 0.0144323 prot_P56761 [chloroplast] + 0.00342562 prot_P56779 [chloroplast] + 0.00150243 prot_P56781 [chloroplast] + 0.0025454 prot_P56782 [chloroplast] + 0.00239724 prot_P56790 [chloroplast] + 0.00163125 prot_P60129 [chloroplast] + 0.00139477 prot_P61839 [chloroplast] + 0.00161446 prot_P62095 [chloroplast] + 0.00152104 prot_P62100 [chloroplast] + 0.00138054 prot_P62109 [chloroplast] + 0.00172321 prot_P62113 [chloroplast] → O2, oxygen [chloroplast] + 4 H+, proton [thylakoidLumen] + 2 Plastoquinol-9 [chloroplast]. photosystem II (EC 1.10.3.9), encoded by ATZin9_CG10140 and ATZin9_CG10320 and ATZin9_CG10440 and ATZin9_CG10800 and AtCg00070 and AtCg00080 and AtCg00220 and AtCg00270 and AtCg00300 and AtCg00550 and AtCg00560 and AtCg00570 and AtCg00580 and AtCg00690 and AtCg00700 and ATZin9_1G15510 and ATZin9_1G42340 and ATZin9_1G59980 and ATZin9_1G70640 and ATZin9_2G15290 and ATZin9_2G30920 and ATZin9_3G30300 and ATZin9_3G46220 and ATZin9_4G14790.
- 2 H2O, water [chloroplast] + 4 H+, proton [chloroplast] + 4 Photon [chloroplast] + 2 Plastoquinone-9 [chloroplast] + 0.00585607 prot_G00178 [chloroplast] + 0.00847227 prot_G00239 [chloroplast] + 0.0043989 prot_G00309 [chloroplast] + 0.00851752 prot_G00338 [chloroplast] + 0.00354605 prot_G00453 [chloroplast] + 0.00411388 prot_G00557 [chloroplast] + 0.0105954 prot_G00719 [chloroplast] + 0.00334461 prot_G00950 [chloroplast] + 0.00747528 prot_G00967 [chloroplast] + 0.0118793 prot_G01598 [chloroplast] + 0.0033811 prot_G01680 [chloroplast] + 0.0170967 prot_G01684 [chloroplast] + 0.0254697 prot_G01688 [chloroplast] + 0.0144323 prot_P56761 [chloroplast] + 0.00342562 prot_P56779 [chloroplast] + 0.00150243 prot_P56781 [chloroplast] + 0.0025454 prot_P56782 [chloroplast] + 0.00239724 prot_P56790 [chloroplast] + 0.00163125 prot_P60129 [chloroplast] + 0.00139477 prot_P61839 [chloroplast] + 0.00161446 prot_P62095 [chloroplast] + 0.00152104 prot_P62100 [chloroplast] + 0.00138054 prot_P62109 [chloroplast] + 0.00172321 prot_P62113 [chloroplast] → O2, oxygen [chloroplast] + 4 H+, proton [thylakoidLumen] + 2 Plastoquinol-9 [chloroplast]. photosystem II (EC 1.10.3.9), encoded by ATZin9_CG10140 and ATZin9_CG10200 and ATZin9_CG10550 and ATZin9_CG10790 and AtCg00070 and AtCg00080 and AtCg00220 and AtCg00270 and AtCg00300 and AtCg00550 and AtCg00560 and AtCg00570 and AtCg00580 and AtCg00690 and AtCg00700 and ATZin9_1G15510 and ATZin9_1G42340 and ATZin9_1G59980 and ATZin9_1G70640 and ATZin9_2G15290 and ATZin9_2G30920 and ATZin9_3G30300 and ATZin9_3G46220 and ATZin9_4G14790.
- 2 H2O, water [chloroplast] + 4 H+, proton [chloroplast] + 4 Photon [chloroplast] + 2 Plastoquinone-9 [chloroplast] + 0.00585607 prot_G00178 [chloroplast] + 0.00847227 prot_G00239 [chloroplast] + 0.0043989 prot_G00309 [chloroplast] + 0.00851752 prot_G00338 [chloroplast] + 0.00354605 prot_G00453 [chloroplast] + 0.00411388 prot_G00557 [chloroplast] + 0.0105954 prot_G00719 [chloroplast] + 0.00334461 prot_G00950 [chloroplast] + 0.00747528 prot_G00967 [chloroplast] + 0.0170967 prot_G01575 [chloroplast] + 0.0118793 prot_G01598 [chloroplast] + 0.0033811 prot_G01624 [chloroplast] + 0.0254697 prot_G01688 [chloroplast] + 0.0144323 prot_P56761 [chloroplast] + 0.00342562 prot_P56779 [chloroplast] + 0.00150243 prot_P56781 [chloroplast] + 0.0025454 prot_P56782 [chloroplast] + 0.00239724 prot_P56790 [chloroplast] + 0.00163125 prot_P60129 [chloroplast] + 0.00139477 prot_P61839 [chloroplast] + 0.00161446 prot_P62095 [chloroplast] + 0.00152104 prot_P62100 [chloroplast] + 0.00138054 prot_P62109 [chloroplast] + 0.00172321 prot_P62113 [chloroplast] → O2, oxygen [chloroplast] + 4 H+, proton [thylakoidLumen] + 2 Plastoquinol-9 [chloroplast]. photosystem II (EC 1.10.3.9), encoded by ATZin9_CG10140 and ATZin9_CG10200 and ATZin9_CG10540 and ATZin9_CG10800 and AtCg00070 and AtCg00080 and AtCg00220 and AtCg00270 and AtCg00300 and AtCg00550 and AtCg00560 and AtCg00570 and AtCg00580 and AtCg00690 and AtCg00700 and ATZin9_1G15510 and ATZin9_1G42340 and ATZin9_1G59980 and ATZin9_1G70640 and ATZin9_2G15290 and ATZin9_2G30920 and ATZin9_3G30300 and ATZin9_3G46220 and ATZin9_4G14790.
- 2 H2O, water [chloroplast] + 4 H+, proton [chloroplast] + 4 Photon [chloroplast] + 2 Plastoquinone-9 [chloroplast] + 0.00585607 prot_G00178 [chloroplast] + 0.00847227 prot_G00239 [chloroplast] + 0.0043989 prot_G00309 [chloroplast] + 0.00851752 prot_G00338 [chloroplast] + 0.00354605 prot_G00453 [chloroplast] + 0.00411388 prot_G00557 [chloroplast] + 0.0105954 prot_G00719 [chloroplast] + 0.00334461 prot_G00950 [chloroplast] + 0.00747528 prot_G00967 [chloroplast] + 0.0170967 prot_G01575 [chloroplast] + 0.0230915 prot_G01582 [chloroplast] + 0.0118793 prot_G01598 [chloroplast] + 0.0033811 prot_G01680 [chloroplast] + 0.0144323 prot_P56761 [chloroplast] + 0.00342562 prot_P56779 [chloroplast] + 0.00150243 prot_P56781 [chloroplast] + 0.0025454 prot_P56782 [chloroplast] + 0.00239724 prot_P56790 [chloroplast] + 0.00163125 prot_P60129 [chloroplast] + 0.00139477 prot_P61839 [chloroplast] + 0.00161446 prot_P62095 [chloroplast] + 0.00152104 prot_P62100 [chloroplast] + 0.00138054 prot_P62109 [chloroplast] + 0.00172321 prot_P62113 [chloroplast] → O2, oxygen [chloroplast] + 4 H+, proton [thylakoidLumen] + 2 Plastoquinol-9 [chloroplast]. photosystem II (EC 1.10.3.9), encoded by ATZin9_CG10140 and ATZin9_CG10440 and ATZin9_CG10540 and ATZin9_CG10550 and AtCg00070 and AtCg00080 and AtCg00220 and AtCg00270 and AtCg00300 and AtCg00550 and AtCg00560 and AtCg00570 and AtCg00580 and AtCg00690 and AtCg00700 and ATZin9_1G15510 and ATZin9_1G42340 and ATZin9_1G59980 and ATZin9_1G70640 and ATZin9_2G15290 and ATZin9_2G30920 and ATZin9_3G30300 and ATZin9_3G46220 and ATZin9_4G14790.
- 2 H2O, water [chloroplast] + 4 H+, proton [chloroplast] + 4 Photon [chloroplast] + 2 Plastoquinone-9 [chloroplast] + 0.00585607 prot_G00178 [chloroplast] + 0.00847227 prot_G00239 [chloroplast] + 0.0043989 prot_G00309 [chloroplast] + 0.00851752 prot_G00338 [chloroplast] + 0.00354605 prot_G00453 [chloroplast] + 0.00411388 prot_G00557 [chloroplast] + 0.0105954 prot_G00719 [chloroplast] + 0.00334461 prot_G00950 [chloroplast] + 0.00747528 prot_G00967 [chloroplast] + 0.0230915 prot_G01582 [chloroplast] + 0.0118793 prot_G01653 [chloroplast] + 0.0170967 prot_G01663 [chloroplast] + 0.0033811 prot_G01668 [chloroplast] + 0.0144323 prot_P56761 [chloroplast] + 0.00342562 prot_P56779 [chloroplast] + 0.00150243 prot_P56781 [chloroplast] + 0.0025454 prot_P56782 [chloroplast] + 0.00239724 prot_P56790 [chloroplast] + 0.00163125 prot_P60129 [chloroplast] + 0.00139477 prot_P61839 [chloroplast] + 0.00161446 prot_P62095 [chloroplast] + 0.00152104 prot_P62100 [chloroplast] + 0.00138054 prot_P62109 [chloroplast] + 0.00172321 prot_P62113 [chloroplast] → O2, oxygen [chloroplast] + 4 H+, proton [thylakoidLumen] + 2 Plastoquinol-9 [chloroplast]. photosystem II (EC 1.10.3.9), encoded by ATZin9_CG10040 and ATZin9_CG10330 and ATZin9_CG10440 and ATZin9_CG10860 and AtCg00070 and AtCg00080 and AtCg00220 and AtCg00270 and AtCg00300 and AtCg00550 and AtCg00560 and AtCg00570 and AtCg00580 and AtCg00690 and AtCg00700 and ATZin9_1G15510 and ATZin9_1G42340 and ATZin9_1G59980 and ATZin9_1G70640 and ATZin9_2G15290 and ATZin9_2G30920 and ATZin9_3G30300 and ATZin9_3G46220 and ATZin9_4G14790.
- 2 H2O, water [chloroplast] + 4 H+, proton [chloroplast] + 4 Photon [chloroplast] + 2 Plastoquinone-9 [chloroplast] + 0.00585607 prot_G00178 [chloroplast] + 0.00847227 prot_G00239 [chloroplast] + 0.0043989 prot_G00309 [chloroplast] + 0.00851752 prot_G00338 [chloroplast] + 0.00354605 prot_G00453 [chloroplast] + 0.00411388 prot_G00557 [chloroplast] + 0.0105954 prot_G00719 [chloroplast] + 0.00334461 prot_G00950 [chloroplast] + 0.00747528 prot_G00967 [chloroplast] + 0.0230915 prot_G01582 [chloroplast] + 0.0033811 prot_G01628 [chloroplast] + 0.0118793 prot_G01653 [chloroplast] + 0.0170967 prot_G01689 [chloroplast] + 0.0144323 prot_P56761 [chloroplast] + 0.00342562 prot_P56779 [chloroplast] + 0.00150243 prot_P56781 [chloroplast] + 0.0025454 prot_P56782 [chloroplast] + 0.00239724 prot_P56790 [chloroplast] + 0.00163125 prot_P60129 [chloroplast] + 0.00139477 prot_P61839 [chloroplast] + 0.00161446 prot_P62095 [chloroplast] + 0.00152104 prot_P62100 [chloroplast] + 0.00138054 prot_P62109 [chloroplast] + 0.00172321 prot_P62113 [chloroplast] → O2, oxygen [chloroplast] + 4 H+, proton [thylakoidLumen] + 2 Plastoquinol-9 [chloroplast]. photosystem II (EC 1.10.3.9), encoded by ATZin9_CG10040 and ATZin9_CG10320 and ATZin9_CG10440 and ATZin9_CG10870 and AtCg00070 and AtCg00080 and AtCg00220 and AtCg00270 and AtCg00300 and AtCg00550 and AtCg00560 and AtCg00570 and AtCg00580 and AtCg00690 and AtCg00700 and ATZin9_1G15510 and ATZin9_1G42340 and ATZin9_1G59980 and ATZin9_1G70640 and ATZin9_2G15290 and ATZin9_2G30920 and ATZin9_3G30300 and ATZin9_3G46220 and ATZin9_4G14790.
- 2 H2O, water [chloroplast] + 4 H+, proton [chloroplast] + 4 Photon [chloroplast] + 2 Plastoquinone-9 [chloroplast] + 0.00585607 prot_G00178 [chloroplast] + 0.00847227 prot_G00239 [chloroplast] + 0.0043989 prot_G00309 [chloroplast] + 0.00851752 prot_G00338 [chloroplast] + 0.00354605 prot_G00453 [chloroplast] + 0.00411388 prot_G00557 [chloroplast] + 0.0105954 prot_G00719 [chloroplast] + 0.00334461 prot_G00950 [chloroplast] + 0.00747528 prot_G00967 [chloroplast] + 0.0118793 prot_G01653 [chloroplast] + 0.0170967 prot_G01663 [chloroplast] + 0.0033811 prot_G01680 [chloroplast] + 0.0254697 prot_G01688 [chloroplast] + 0.0144323 prot_P56761 [chloroplast] + 0.00342562 prot_P56779 [chloroplast] + 0.00150243 prot_P56781 [chloroplast] + 0.0025454 prot_P56782 [chloroplast] + 0.00239724 prot_P56790 [chloroplast] + 0.00163125 prot_P60129 [chloroplast] + 0.00139477 prot_P61839 [chloroplast] + 0.00161446 prot_P62095 [chloroplast] + 0.00152104 prot_P62100 [chloroplast] + 0.00138054 prot_P62109 [chloroplast] + 0.00172321 prot_P62113 [chloroplast] → O2, oxygen [chloroplast] + 4 H+, proton [thylakoidLumen] + 2 Plastoquinol-9 [chloroplast]. photosystem II (EC 1.10.3.9), encoded by ATZin9_CG10040 and ATZin9_CG10200 and ATZin9_CG10550 and ATZin9_CG10860 and AtCg00070 and AtCg00080 and AtCg00220 and AtCg00270 and AtCg00300 and AtCg00550 and AtCg00560 and AtCg00570 and AtCg00580 and AtCg00690 and AtCg00700 and ATZin9_1G15510 and ATZin9_1G42340 and ATZin9_1G59980 and ATZin9_1G70640 and ATZin9_2G15290 and ATZin9_2G30920 and ATZin9_3G30300 and ATZin9_3G46220 and ATZin9_4G14790.
- 2 H2O, water [chloroplast] + 4 H+, proton [chloroplast] + 4 Photon [chloroplast] + 2 Plastoquinone-9 [chloroplast] + 0.00585607 prot_G00178 [chloroplast] + 0.00847227 prot_G00239 [chloroplast] + 0.0043989 prot_G00309 [chloroplast] + 0.00851752 prot_G00338 [chloroplast] + 0.00354605 prot_G00453 [chloroplast] + 0.00411388 prot_G00557 [chloroplast] + 0.0105954 prot_G00719 [chloroplast] + 0.00334461 prot_G00950 [chloroplast] + 0.00747528 prot_G00967 [chloroplast] + 0.0170967 prot_G01575 [chloroplast] + 0.0033811 prot_G01628 [chloroplast] + 0.0118793 prot_G01653 [chloroplast] + 0.0254697 prot_G01688 [chloroplast] + 0.0144323 prot_P56761 [chloroplast] + 0.00342562 prot_P56779 [chloroplast] + 0.00150243 prot_P56781 [chloroplast] + 0.0025454 prot_P56782 [chloroplast] + 0.00239724 prot_P56790 [chloroplast] + 0.00163125 prot_P60129 [chloroplast] + 0.00139477 prot_P61839 [chloroplast] + 0.00161446 prot_P62095 [chloroplast] + 0.00152104 prot_P62100 [chloroplast] + 0.00138054 prot_P62109 [chloroplast] + 0.00172321 prot_P62113 [chloroplast] → O2, oxygen [chloroplast] + 4 H+, proton [thylakoidLumen] + 2 Plastoquinol-9 [chloroplast]. photosystem II (EC 1.10.3.9), encoded by ATZin9_CG10040 and ATZin9_CG10200 and ATZin9_CG10540 and ATZin9_CG10870 and AtCg00070 and AtCg00080 and AtCg00220 and AtCg00270 and AtCg00300 and AtCg00550 and AtCg00560 and AtCg00570 and AtCg00580 and AtCg00690 and AtCg00700 and ATZin9_1G15510 and ATZin9_1G42340 and ATZin9_1G59980 and ATZin9_1G70640 and ATZin9_2G15290 and ATZin9_2G30920 and ATZin9_3G30300 and ATZin9_3G46220 and ATZin9_4G14790.
- 2 H2O, water [chloroplast] + 4 H+, proton [chloroplast] + 4 Photon [chloroplast] + 2 Plastoquinone-9 [chloroplast] + 0.00585607 prot_G00178 [chloroplast] + 0.00847227 prot_G00239 [chloroplast] + 0.0043989 prot_G00309 [chloroplast] + 0.00851752 prot_G00338 [chloroplast] + 0.00354605 prot_G00453 [chloroplast] + 0.00411388 prot_G00557 [chloroplast] + 0.0105954 prot_G00719 [chloroplast] + 0.00334461 prot_G00950 [chloroplast] + 0.00747528 prot_G00967 [chloroplast] + 0.0118793 prot_G01598 [chloroplast] + 0.0170967 prot_G01652 [chloroplast] + 0.0033811 prot_G01668 [chloroplast] + 0.0254697 prot_G01688 [chloroplast] + 0.0144323 prot_P56761 [chloroplast] + 0.00342562 prot_P56779 [chloroplast] + 0.00150243 prot_P56781 [chloroplast] + 0.0025454 prot_P56782 [chloroplast] + 0.00239724 prot_P56790 [chloroplast] + 0.00163125 prot_P60129 [chloroplast] + 0.00139477 prot_P61839 [chloroplast] + 0.00161446 prot_P62095 [chloroplast] + 0.00152104 prot_P62100 [chloroplast] + 0.00138054 prot_P62109 [chloroplast] + 0.00172321 prot_P62113 [chloroplast] → O2, oxygen [chloroplast] + 4 H+, proton [thylakoidLumen] + 2 Plastoquinol-9 [chloroplast]. photosystem II (EC 1.10.3.9), encoded by ATZin9_CG10140 and ATZin9_CG10200 and ATZin9_CG10330 and ATZin9_CG10930 and AtCg00070 and AtCg00080 and AtCg00220 and AtCg00270 and AtCg00300 and AtCg00550 and AtCg00560 and AtCg00570 and AtCg00580 and AtCg00690 and AtCg00700 and ATZin9_1G15510 and ATZin9_1G42340 and ATZin9_1G59980 and ATZin9_1G70640 and ATZin9_2G15290 and ATZin9_2G30920 and ATZin9_3G30300 and ATZin9_3G46220 and ATZin9_4G14790.
- 2 H2O, water [chloroplast] + 4 H+, proton [chloroplast] + 4 Photon [chloroplast] + 2 Plastoquinone-9 [chloroplast] + 0.00585607 prot_G00178 [chloroplast] + 0.00847227 prot_G00239 [chloroplast] + 0.0043989 prot_G00309 [chloroplast] + 0.00851752 prot_G00338 [chloroplast] + 0.00354605 prot_G00453 [chloroplast] + 0.00411388 prot_G00557 [chloroplast] + 0.00334461 prot_G00950 [chloroplast] + 0.00721216 prot_G01160 [chloroplast] + 0.0106338 prot_G01351 [chloroplast] + 0.0118793 prot_G01629 [chloroplast] + 0.0033811 prot_G01681 [chloroplast] + 0.0254697 prot_G01688 [chloroplast] + 0.0170967 prot_G01689 [chloroplast] + 0.0144323 prot_P56761 [chloroplast] + 0.00342562 prot_P56779 [chloroplast] + 0.00150243 prot_P56781 [chloroplast] + 0.0025454 prot_P56782 [chloroplast] + 0.00239724 prot_P56790 [chloroplast] + 0.00163125 prot_P60129 [chloroplast] + 0.00139477 prot_P61839 [chloroplast] + 0.00161446 prot_P62095 [chloroplast] + 0.00152104 prot_P62100 [chloroplast] + 0.00138054 prot_P62109 [chloroplast] + 0.00172321 prot_P62113 [chloroplast] → O2, oxygen [chloroplast] + 4 H+, proton [thylakoidLumen] + 2 Plastoquinol-9 [chloroplast]. photosystem II (EC 1.10.3.9), encoded by ATZin9_CG10200 and ATZin9_CG10320 and ATZin9_CG10940 and ATZin9_CG11140 and AtCg00070 and AtCg00080 and AtCg00220 and AtCg00270 and AtCg00300 and AtCg00550 and AtCg00560 and AtCg00570 and AtCg00580 and AtCg00690 and AtCg00700 and ATZin9_1G15510 and ATZin9_1G42340 and ATZin9_1G59980 and ATZin9_1G70640 and ATZin9_2G15290 and ATZin9_2G30920 and ATZin9_3G30300 and ATZin9_4G28790 and ATZin9_5G64690.
- 2 H2O, water [chloroplast] + 4 H+, proton [chloroplast] + 4 Photon [chloroplast] + 2 Plastoquinone-9 [chloroplast] + 0.00585607 prot_G00178 [chloroplast] + 0.00847227 prot_G00239 [chloroplast] + 0.0043989 prot_G00309 [chloroplast] + 0.00851752 prot_G00338 [chloroplast] + 0.00354605 prot_G00453 [chloroplast] + 0.00411388 prot_G00557 [chloroplast] + 0.0105954 prot_G00719 [chloroplast] + 0.00334461 prot_G00950 [chloroplast] + 0.00747528 prot_G00967 [chloroplast] + 0.0118793 prot_G01598 [chloroplast] + 0.0033811 prot_G01681 [chloroplast] + 0.0254697 prot_G01688 [chloroplast] + 0.0170967 prot_G01689 [chloroplast] + 0.0144323 prot_P56761 [chloroplast] + 0.00342562 prot_P56779 [chloroplast] + 0.00150243 prot_P56781 [chloroplast] + 0.0025454 prot_P56782 [chloroplast] + 0.00239724 prot_P56790 [chloroplast] + 0.00163125 prot_P60129 [chloroplast] + 0.00139477 prot_P61839 [chloroplast] + 0.00161446 prot_P62095 [chloroplast] + 0.00152104 prot_P62100 [chloroplast] + 0.00138054 prot_P62109 [chloroplast] + 0.00172321 prot_P62113 [chloroplast] → O2, oxygen [chloroplast] + 4 H+, proton [thylakoidLumen] + 2 Plastoquinol-9 [chloroplast]. photosystem II (EC 1.10.3.9), encoded by ATZin9_CG10140 and ATZin9_CG10200 and ATZin9_CG10320 and ATZin9_CG10940 and AtCg00070 and AtCg00080 and AtCg00220 and AtCg00270 and AtCg00300 and AtCg00550 and AtCg00560 and AtCg00570 and AtCg00580 and AtCg00690 and AtCg00700 and ATZin9_1G15510 and ATZin9_1G42340 and ATZin9_1G59980 and ATZin9_1G70640 and ATZin9_2G15290 and ATZin9_2G30920 and ATZin9_3G30300 and ATZin9_3G46220 and ATZin9_4G14790.
- 2 H2O, water [chloroplast] + 4 H+, proton [chloroplast] + 4 Photon [chloroplast] + 2 Plastoquinone-9 [chloroplast] + 0.00585607 prot_G00178 [chloroplast] + 0.00847227 prot_G00239 [chloroplast] + 0.0043989 prot_G00309 [chloroplast] + 0.00851752 prot_G00338 [chloroplast] + 0.00354605 prot_G00453 [chloroplast] + 0.00411388 prot_G00557 [chloroplast] + 0.0105954 prot_G00719 [chloroplast] + 0.00334461 prot_G00950 [chloroplast] + 0.00747528 prot_G00967 [chloroplast] + 0.0230915 prot_G01582 [chloroplast] + 0.0118793 prot_G01653 [chloroplast] + 0.0033811 prot_G01668 [chloroplast] + 0.0170967 prot_G01684 [chloroplast] + 0.0144323 prot_P56761 [chloroplast] + 0.00342562 prot_P56779 [chloroplast] + 0.00150243 prot_P56781 [chloroplast] + 0.0025454 prot_P56782 [chloroplast] + 0.00239724 prot_P56790 [chloroplast] + 0.00163125 prot_P60129 [chloroplast] + 0.00139477 prot_P61839 [chloroplast] + 0.00161446 prot_P62095 [chloroplast] + 0.00152104 prot_P62100 [chloroplast] + 0.00138054 prot_P62109 [chloroplast] + 0.00172321 prot_P62113 [chloroplast] → O2, oxygen [chloroplast] + 4 H+, proton [thylakoidLumen] + 2 Plastoquinol-9 [chloroplast]. photosystem II (EC 1.10.3.9), encoded by ATZin9_CG10040 and ATZin9_CG10330 and ATZin9_CG10440 and ATZin9_CG10790 and AtCg00070 and AtCg00080 and AtCg00220 and AtCg00270 and AtCg00300 and AtCg00550 and AtCg00560 and AtCg00570 and AtCg00580 and AtCg00690 and AtCg00700 and ATZin9_1G15510 and ATZin9_1G42340 and ATZin9_1G59980 and ATZin9_1G70640 and ATZin9_2G15290 and ATZin9_2G30920 and ATZin9_3G30300 and ATZin9_3G46220 and ATZin9_4G14790.
- 2 H2O, water [chloroplast] + 4 H+, proton [chloroplast] + 4 Photon [chloroplast] + 2 Plastoquinone-9 [chloroplast] + 0.00585607 prot_G00178 [chloroplast] + 0.00847227 prot_G00239 [chloroplast] + 0.0043989 prot_G00309 [chloroplast] + 0.00851752 prot_G00338 [chloroplast] + 0.00354605 prot_G00453 [chloroplast] + 0.00411388 prot_G00557 [chloroplast] + 0.0105954 prot_G00719 [chloroplast] + 0.00334461 prot_G00950 [chloroplast] + 0.00747528 prot_G00967 [chloroplast] + 0.0230915 prot_G01582 [chloroplast] + 0.0033811 prot_G01624 [chloroplast] + 0.0118793 prot_G01653 [chloroplast] + 0.0170967 prot_G01689 [chloroplast] + 0.0144323 prot_P56761 [chloroplast] + 0.00342562 prot_P56779 [chloroplast] + 0.00150243 prot_P56781 [chloroplast] + 0.0025454 prot_P56782 [chloroplast] + 0.00239724 prot_P56790 [chloroplast] + 0.00163125 prot_P60129 [chloroplast] + 0.00139477 prot_P61839 [chloroplast] + 0.00161446 prot_P62095 [chloroplast] + 0.00152104 prot_P62100 [chloroplast] + 0.00138054 prot_P62109 [chloroplast] + 0.00172321 prot_P62113 [chloroplast] → O2, oxygen [chloroplast] + 4 H+, proton [thylakoidLumen] + 2 Plastoquinol-9 [chloroplast]. photosystem II (EC 1.10.3.9), encoded by ATZin9_CG10040 and ATZin9_CG10320 and ATZin9_CG10440 and ATZin9_CG10800 and AtCg00070 and AtCg00080 and AtCg00220 and AtCg00270 and AtCg00300 and AtCg00550 and AtCg00560 and AtCg00570 and AtCg00580 and AtCg00690 and AtCg00700 and ATZin9_1G15510 and ATZin9_1G42340 and ATZin9_1G59980 and ATZin9_1G70640 and ATZin9_2G15290 and ATZin9_2G30920 and ATZin9_3G30300 and ATZin9_3G46220 and ATZin9_4G14790.
- 2 H2O, water [chloroplast] + 4 H+, proton [chloroplast] + 4 Photon [chloroplast] + 2 Plastoquinone-9 [chloroplast] + 0.00585607 prot_G00178 [chloroplast] + 0.00847227 prot_G00239 [chloroplast] + 0.0043989 prot_G00309 [chloroplast] + 0.00851752 prot_G00338 [chloroplast] + 0.00354605 prot_G00453 [chloroplast] + 0.00411388 prot_G00557 [chloroplast] + 0.0105954 prot_G00719 [chloroplast] + 0.00334461 prot_G00950 [chloroplast] + 0.00747528 prot_G00967 [chloroplast] + 0.0118793 prot_G01653 [chloroplast] + 0.0033811 prot_G01680 [chloroplast] + 0.0170967 prot_G01684 [chloroplast] + 0.0254697 prot_G01688 [chloroplast] + 0.0144323 prot_P56761 [chloroplast] + 0.00342562 prot_P56779 [chloroplast] + 0.00150243 prot_P56781 [chloroplast] + 0.0025454 prot_P56782 [chloroplast] + 0.00239724 prot_P56790 [chloroplast] + 0.00163125 prot_P60129 [chloroplast] + 0.00139477 prot_P61839 [chloroplast] + 0.00161446 prot_P62095 [chloroplast] + 0.00152104 prot_P62100 [chloroplast] + 0.00138054 prot_P62109 [chloroplast] + 0.00172321 prot_P62113 [chloroplast] → O2, oxygen [chloroplast] + 4 H+, proton [thylakoidLumen] + 2 Plastoquinol-9 [chloroplast]. photosystem II (EC 1.10.3.9), encoded by ATZin9_CG10040 and ATZin9_CG10200 and ATZin9_CG10550 and ATZin9_CG10790 and AtCg00070 and AtCg00080 and AtCg00220 and AtCg00270 and AtCg00300 and AtCg00550 and AtCg00560 and AtCg00570 and AtCg00580 and AtCg00690 and AtCg00700 and ATZin9_1G15510 and ATZin9_1G42340 and ATZin9_1G59980 and ATZin9_1G70640 and ATZin9_2G15290 and ATZin9_2G30920 and ATZin9_3G30300 and ATZin9_3G46220 and ATZin9_4G14790.
- 2 H2O, water [chloroplast] + 4 H+, proton [chloroplast] + 4 Photon [chloroplast] + 2 Plastoquinone-9 [chloroplast] + 0.00585607 prot_G00178 [chloroplast] + 0.00847227 prot_G00239 [chloroplast] + 0.0043989 prot_G00309 [chloroplast] + 0.00851752 prot_G00338 [chloroplast] + 0.00354605 prot_G00453 [chloroplast] + 0.00411388 prot_G00557 [chloroplast] + 0.0105954 prot_G00719 [chloroplast] + 0.00334461 prot_G00950 [chloroplast] + 0.00747528 prot_G00967 [chloroplast] + 0.0170967 prot_G01575 [chloroplast] + 0.0033811 prot_G01624 [chloroplast] + 0.0118793 prot_G01653 [chloroplast] + 0.0254697 prot_G01688 [chloroplast] + 0.0144323 prot_P56761 [chloroplast] + 0.00342562 prot_P56779 [chloroplast] + 0.00150243 prot_P56781 [chloroplast] + 0.0025454 prot_P56782 [chloroplast] + 0.00239724 prot_P56790 [chloroplast] + 0.00163125 prot_P60129 [chloroplast] + 0.00139477 prot_P61839 [chloroplast] + 0.00161446 prot_P62095 [chloroplast] + 0.00152104 prot_P62100 [chloroplast] + 0.00138054 prot_P62109 [chloroplast] + 0.00172321 prot_P62113 [chloroplast] → O2, oxygen [chloroplast] + 4 H+, proton [thylakoidLumen] + 2 Plastoquinol-9 [chloroplast]. photosystem II (EC 1.10.3.9), encoded by ATZin9_CG10040 and ATZin9_CG10200 and ATZin9_CG10540 and ATZin9_CG10800 and AtCg00070 and AtCg00080 and AtCg00220 and AtCg00270 and AtCg00300 and AtCg00550 and AtCg00560 and AtCg00570 and AtCg00580 and AtCg00690 and AtCg00700 and ATZin9_1G15510 and ATZin9_1G42340 and ATZin9_1G59980 and ATZin9_1G70640 and ATZin9_2G15290 and ATZin9_2G30920 and ATZin9_3G30300 and ATZin9_3G46220 and ATZin9_4G14790.
- 2 H2O, water [chloroplast] + 4 H+, proton [chloroplast] + 4 Photon [chloroplast] + 2 Plastoquinone-9 [chloroplast] + 0.00585607 prot_G00178 [chloroplast] + 0.00847227 prot_G00239 [chloroplast] + 0.0043989 prot_G00309 [chloroplast] + 0.00851752 prot_G00338 [chloroplast] + 0.00354605 prot_G00453 [chloroplast] + 0.00411388 prot_G00557 [chloroplast] + 0.0105954 prot_G00719 [chloroplast] + 0.00334461 prot_G00950 [chloroplast] + 0.00747528 prot_G00967 [chloroplast] + 0.0170967 prot_G01575 [chloroplast] + 0.0230915 prot_G01582 [chloroplast] + 0.0118793 prot_G01653 [chloroplast] + 0.0033811 prot_G01680 [chloroplast] + 0.0144323 prot_P56761 [chloroplast] + 0.00342562 prot_P56779 [chloroplast] + 0.00150243 prot_P56781 [chloroplast] + 0.0025454 prot_P56782 [chloroplast] + 0.00239724 prot_P56790 [chloroplast] + 0.00163125 prot_P60129 [chloroplast] + 0.00139477 prot_P61839 [chloroplast] + 0.00161446 prot_P62095 [chloroplast] + 0.00152104 prot_P62100 [chloroplast] + 0.00138054 prot_P62109 [chloroplast] + 0.00172321 prot_P62113 [chloroplast] → O2, oxygen [chloroplast] + 4 H+, proton [thylakoidLumen] + 2 Plastoquinol-9 [chloroplast]. photosystem II (EC 1.10.3.9), encoded by ATZin9_CG10040 and ATZin9_CG10440 and ATZin9_CG10540 and ATZin9_CG10550 and AtCg00070 and AtCg00080 and AtCg00220 and AtCg00270 and AtCg00300 and AtCg00550 and AtCg00560 and AtCg00570 and AtCg00580 and AtCg00690 and AtCg00700 and ATZin9_1G15510 and ATZin9_1G42340 and ATZin9_1G59980 and ATZin9_1G70640 and ATZin9_2G15290 and ATZin9_2G30920 and ATZin9_3G30300 and ATZin9_3G46220 and ATZin9_4G14790.
- 2 H2O, water [chloroplast] + 4 H+, proton [chloroplast] + 4 Photon [chloroplast] + 2 Plastoquinone-9 [chloroplast] + 0.00585607 prot_G00178 [chloroplast] + 0.00847227 prot_G00239 [chloroplast] + 0.0043989 prot_G00309 [chloroplast] + 0.00851752 prot_G00338 [chloroplast] + 0.00354605 prot_G00453 [chloroplast] + 0.00411388 prot_G00557 [chloroplast] + 0.0105954 prot_G00719 [chloroplast] + 0.00334461 prot_G00950 [chloroplast] + 0.00747528 prot_G00967 [chloroplast] + 0.0118793 prot_G01598 [chloroplast] + 0.0170967 prot_G01663 [chloroplast] + 0.0033811 prot_G01668 [chloroplast] + 0.0254697 prot_G01688 [chloroplast] + 0.0144323 prot_P56761 [chloroplast] + 0.00342562 prot_P56779 [chloroplast] + 0.00150243 prot_P56781 [chloroplast] + 0.0025454 prot_P56782 [chloroplast] + 0.00239724 prot_P56790 [chloroplast] + 0.00163125 prot_P60129 [chloroplast] + 0.00139477 prot_P61839 [chloroplast] + 0.00161446 prot_P62095 [chloroplast] + 0.00152104 prot_P62100 [chloroplast] + 0.00138054 prot_P62109 [chloroplast] + 0.00172321 prot_P62113 [chloroplast] → O2, oxygen [chloroplast] + 4 H+, proton [thylakoidLumen] + 2 Plastoquinol-9 [chloroplast]. photosystem II (EC 1.10.3.9), encoded by ATZin9_CG10140 and ATZin9_CG10200 and ATZin9_CG10330 and ATZin9_CG10860 and AtCg00070 and AtCg00080 and AtCg00220 and AtCg00270 and AtCg00300 and AtCg00550 and AtCg00560 and AtCg00570 and AtCg00580 and AtCg00690 and AtCg00700 and ATZin9_1G15510 and ATZin9_1G42340 and ATZin9_1G59980 and ATZin9_1G70640 and ATZin9_2G15290 and ATZin9_2G30920 and ATZin9_3G30300 and ATZin9_3G46220 and ATZin9_4G14790.
- 2 H2O, water [chloroplast] + 4 H+, proton [chloroplast] + 4 Photon [chloroplast] + 2 Plastoquinone-9 [chloroplast] + 0.00585607 prot_G00178 [chloroplast] + 0.00847227 prot_G00239 [chloroplast] + 0.0043989 prot_G00309 [chloroplast] + 0.00851752 prot_G00338 [chloroplast] + 0.00354605 prot_G00453 [chloroplast] + 0.00411388 prot_G00557 [chloroplast] + 0.0105954 prot_G00719 [chloroplast] + 0.00334461 prot_G00950 [chloroplast] + 0.00747528 prot_G00967 [chloroplast] + 0.0118793 prot_G01598 [chloroplast] + 0.0033811 prot_G01628 [chloroplast] + 0.0254697 prot_G01688 [chloroplast] + 0.0170967 prot_G01689 [chloroplast] + 0.0144323 prot_P56761 [chloroplast] + 0.00342562 prot_P56779 [chloroplast] + 0.00150243 prot_P56781 [chloroplast] + 0.0025454 prot_P56782 [chloroplast] + 0.00239724 prot_P56790 [chloroplast] + 0.00163125 prot_P60129 [chloroplast] + 0.00139477 prot_P61839 [chloroplast] + 0.00161446 prot_P62095 [chloroplast] + 0.00152104 prot_P62100 [chloroplast] + 0.00138054 prot_P62109 [chloroplast] + 0.00172321 prot_P62113 [chloroplast] → O2, oxygen [chloroplast] + 4 H+, proton [thylakoidLumen] + 2 Plastoquinol-9 [chloroplast]. photosystem II (EC 1.10.3.9), encoded by ATZin9_CG10140 and ATZin9_CG10200 and ATZin9_CG10320 and ATZin9_CG10870 and AtCg00070 and AtCg00080 and AtCg00220 and AtCg00270 and AtCg00300 and AtCg00550 and AtCg00560 and AtCg00570 and AtCg00580 and AtCg00690 and AtCg00700 and ATZin9_1G15510 and ATZin9_1G42340 and ATZin9_1G59980 and ATZin9_1G70640 and ATZin9_2G15290 and ATZin9_2G30920 and ATZin9_3G30300 and ATZin9_3G46220 and ATZin9_4G14790.
- 2 H2O, water [chloroplast] + 4 H+, proton [chloroplast] + 4 Photon [chloroplast] + 2 Plastoquinone-9 [chloroplast] + 0.00585607 prot_G00178 [chloroplast] + 0.00847227 prot_G00239 [chloroplast] + 0.0043989 prot_G00309 [chloroplast] + 0.00851752 prot_G00338 [chloroplast] + 0.00354605 prot_G00453 [chloroplast] + 0.00411388 prot_G00557 [chloroplast] + 0.0105954 prot_G00719 [chloroplast] + 0.00334461 prot_G00950 [chloroplast] + 0.00747528 prot_G00967 [chloroplast] + 0.0170967 prot_G01652 [chloroplast] + 0.0118793 prot_G01653 [chloroplast] + 0.0033811 prot_G01668 [chloroplast] + 0.0254697 prot_G01688 [chloroplast] + 0.0144323 prot_P56761 [chloroplast] + 0.00342562 prot_P56779 [chloroplast] + 0.00150243 prot_P56781 [chloroplast] + 0.0025454 prot_P56782 [chloroplast] + 0.00239724 prot_P56790 [chloroplast] + 0.00163125 prot_P60129 [chloroplast] + 0.00139477 prot_P61839 [chloroplast] + 0.00161446 prot_P62095 [chloroplast] + 0.00152104 prot_P62100 [chloroplast] + 0.00138054 prot_P62109 [chloroplast] + 0.00172321 prot_P62113 [chloroplast] → O2, oxygen [chloroplast] + 4 H+, proton [thylakoidLumen] + 2 Plastoquinol-9 [chloroplast]. photosystem II (EC 1.10.3.9), encoded by ATZin9_CG10040 and ATZin9_CG10200 and ATZin9_CG10330 and ATZin9_CG10930 and AtCg00070 and AtCg00080 and AtCg00220 and AtCg00270 and AtCg00300 and AtCg00550 and AtCg00560 and AtCg00570 and AtCg00580 and AtCg00690 and AtCg00700 and ATZin9_1G15510 and ATZin9_1G42340 and ATZin9_1G59980 and ATZin9_1G70640 and ATZin9_2G15290 and ATZin9_2G30920 and ATZin9_3G30300 and ATZin9_3G46220 and ATZin9_4G14790.